AGORA2 Escherichia coli E22: Urea cycle
Organism: Escherichia coli E22
9 reactions and 24 genes.

1. N-acetylglutamate synthase, EC 2.3.1.1
   Acetyl-CoA + L-glutamate → N-acetyl-L-glutamate(2-) + Coenzyme A + proton  (cytosol)
   Genes: ECE22_RS18235 or WP_000237947.1

2. Acetylornithine deacetylase, reversible, EC 3.5.1.14, 3.5.1.16
   N(2)-acetyl-L-ornithine + Water ⇌ Acetate + Ornithine  (cytosol)
   Genes: (WP_001298964.1 or ECE22_RS11900) or WP_001277801.1 or (ECE22_RS13360 or WP_000883051.1 or ECE22_RS13970)

3. Glycine Amidinotransferase, Cytosolic, EC 2.1.4.1
   L-arginine + Glycine ⇌ guanidinoacetic acid + Ornithine  (cytosol)
   Genes: ECE22_RS11950 or ECE22_RS14890 or ECE22_RS16350 or ECE22_RS21305

4. ornithine carbamoyltransferase, EC 2.1.3.3
   Carbamoyl phosphate + Ornithine ⇌ L-citrulline + proton + hydrogenphosphate  (cytosol)
   Genes: ECE22_RS10635 or WP_000012907.1

5. Ornithine Decarboxylase, EC 4.1.1.17
   proton + Ornithine → Carbon dioxide + Putrescine  (cytosol)
   Genes: (ECE22_RS10385 or WP_001342032.1 or ECE22_RS20415 or WP_000839766.1) or (ECE22_RS09635 or WP_001120699.1)

6. Spermidine Synthase, EC 2.5.1.16
   S-Adenosylmethioninamine + Putrescine → 5-Methylthioadenosine + proton + Spermidine  (cytosol)
   Genes: ECE22_RS08645

7. N-acetyl-g-glutamyl-phosphate reductase, EC 1.2.1.38
   2-acetamido-5-oxopentanoate + Nicotinamide adenine dinucleotide phosphate + hydrogenphosphate ⇌ N-acetyl-L-gamma-glutamyl phosphate(3-) + proton + Nicotinamide adenine dinucleotide phosphate - reduced  (cytosol)
   Genes: ECE22_RS11895 or WP_000935370.1

8. L-Glutamate 5-Semialdehyde Dehydratase (Spontaneous)
   L-Glutamate 5-semialdehyde → 1-Pyrroline-5-carboxylate + Water + proton  (cytosol)

9. L-Glutamine:Pyruvate Aminotransferase, EC 2.6.1.15
   L-glutamine + Pyruvate → 2-oxoglutaramate + L-alanine  (cytosol)
   Genes: WP_000069228.1

Genes: ECE22_RS18235, WP_000237947.1, WP_001298964.1, ECE22_RS11900, WP_001277801.1, ECE22_RS13360, WP_000883051.1, ECE22_RS13970, ECE22_RS11895, WP_000935370.1, ECE22_RS11950, ECE22_RS14890, ECE22_RS16350, ECE22_RS21305, ECE22_RS10635, WP_000012907.1, ECE22_RS10385, WP_001342032.1, ECE22_RS20415, WP_000839766.1, ECE22_RS09635, WP_001120699.1, ECE22_RS08645, WP_000069228.1